HOT1A3_Union_gapfill_model_SEED_model (wosnat/HOT1A3-model): Polyketide sugar unit biosynthesis
Organism: an organism or community that the file does not name
6 reactions and 5 genes.
The model file names no subsystems; reactions are grouped by the subsystem or pathway that their identifiers have in BiGG, VMH, KEGG or MetaCyc, so a group may be only a fragment of its pathway.

reaction | equation | compartment | EC | gene rule | PMID
rxn03806_c0: dTDP 4 dehydro 6 deoxy alpha D glucopyranose dTDP 3 dehydro 6 deoxy alpha D glucopyranose isomerase | dTDP-4-oxo-6-deoxy-D-glucose <=> dTDP-3-oxo-6-deoxy-alpha-D-glucose | cytosol_0 | 5.3.2.4 | ACZ81_RS11880 | -
rxn14295_c0: TDP-4-keto-6-deoxyhexose 3,4-isomerase | dTDP-4-oxo-2,6-dideoxy-L-mannose <=> dTDP 1-ester with 2,6-dideoxy-L-erythro-hexopyranos-3-ulose | cytosol_0 | 5.3.1.- | ACZ81_RS11880 | -
rxn03807_c0: 4 6 Dideoxy 4 oxo dTDP D glucose 2 3 hydro lyase dTDP 3 4 dioxo 2 6 dideoxy D glucose forming | dTDP-4-oxo-6-deoxy-D-glucose <=> H2O + dTDP-3,4-dioxo-2,6-dideoxy-D-glucose | cytosol_0 | 4.2.1.-, 4.2.1.159 | ACZ81_RS00075 | -
rxn04297_c0: S adenosyl L methionine dTDP 4 oxo 2 6 dideoxy L mannose 3 C methyltransferase | S-Adenosyl-L-methionine + dTDP-4-oxo-2,6-dideoxy-L-mannose <=> S-Adenosyl-homocysteine + H+ + dTDP-3-methyl-4-oxo-2,6-dideoxy-L-glucose | cytosol_0 | 2.1.1.- | ACZ81_RS08365 or ACZ81_RS13490 | -
rxn04290_c0: rxn04290 | dTDP-4-oxo-6-deoxy-D-glucose <=> H2O + H+ + dTDP 1-ester with (6R)-5,6-dihydro-4-hydroxy-6-methyl-5-oxo-2H-pyran | cytosol_0 | 4.2.1.- | ACZ81_RS00075 | -
rxn14293_c0: dTDP-4-amino-4,6-dideoxy-D-glucose ammonia-lyase(dTDP-3-oxo-4,6-dideoxy-D-glucose-forming) | dTDP-4-amino-4,6-dideoxy-D-glucose <=> NH3 + dTDP-3-oxo-4,6-dideoxy-D-glucose | cytosol_0 | 4.3.1.- | ACZ81_RS11375 | -

Genes: ACZ81_RS11880, ACZ81_RS00075, ACZ81_RS08365, ACZ81_RS13490, ACZ81_RS11375